Propanoate metabolism in an organism or community that the file does not name
Subsystem of 1496.3127.PATRIC.KEGGprot.bhi (csbl/cdifficile_diet_interactions), a genome-scale metabolic model of an organism or community that the file does not name. It holds 8 reactions and 13 genes.
The model file names no subsystems; reactions are grouped by the subsystem or pathway that their identifiers have in BiGG, VMH, KEGG or MetaCyc, so a group may be only a fragment of its pathway.
The model names genes by KEGG entries, such as pdc:CDIF630_02111. These are probably homologs, not this organism's own genes.

reaction | equation | compartment | EC | gene rule | PMID
Propane-1,3-diol:NAD+ 1-oxidoreductase | Propanal + NADH + H+ <=> Optal + NAD | cytosol | 1.1.1.1, 1.1.1.202 | pdc:CDIF630_02111 | -
Acetoacetyl-CoA:acetate CoA-transferase | Acetate + Acetoacetyl-CoA <=> Acetyl-CoA + Acetoacetate | cytosol | 2.8.3.-, 2.8.3.8 | cdc:CD196_2518 or cdc:CD196_2519 | -
Lactoyl-CoA hydro-lyase | Lactoyl-CoA <=> Acrylyl-CoA + H2O | cytosol | 4.2.1.54 | cno:NT01CX_2368 or dmi:Desmer_1800 or meg:DKB62_04100 | -
ATP:propanoate phosphotransferase | Propionate + ATP <=> ADP + Propionyl phosphate | cytosol | 2.7.2.1, 2.7.2.15 | cdf:CD630_11750 | -
PTAALT-RXN | Propionyl-CoA + Phosphate <=> Propionyl phosphate + CoA | cytosol | 2.3.1.-, 2.3.1.222, 2.3.1.8 | rtg:NCTC13098_06494 or cdc:CD196_2524 or pdc:CDIF630_02124 | -
2-Hydroxybutyrate:NAD+ oxidoreductase | 2-Hydroxybutyrate + NAD <=> NADH + H+ + 2-Oxobutyrate | cytosol | 1.1.1.27 | cdc:CD196_2027 | -
Propanoate:CoA ligase (ADP-forming) | Propionate + ATP + CoA <=> ADP + Phosphate + Propionyl-CoA | cytosol | 6.2.1.13 | tgg:A3K92_07265 | -
Glycerone-Phosphate Phosphate-Lyase (Methylglyoxal-Forming) | Glycerone-phosphate => Phosphate + 2-Oxopropanal | cytosol | 4.2.3.3 | cdf:CD630_11530 | -

Genes: pdc:CDIF630_02111, rtg:NCTC13098_06494, cdc:CD196_2524, pdc:CDIF630_02124, cdc:CD196_2518, cdc:CD196_2519, cno:NT01CX_2368, dmi:Desmer_1800, meg:DKB62_04100, cdf:CD630_11750, cdc:CD196_2027, tgg:A3K92_07265, cdf:CD630_11530